Lactobacillus paracasei subsp. paracasei 8700:2 (Tjmoutinho/Lactobacillus): Riboflavin metabolism
Organism: Lacticaseibacillus paracasei subsp. paracasei 8700:2
3 reactions and 2 genes.
The model file names no subsystems; reactions are grouped by the subsystem or pathway that their identifiers have in BiGG, VMH, KEGG or MetaCyc, so a group may be only a fragment of its pathway.

- ATP + Riboflavin ⇌ ADP + FMN + H+ in the cytosol. ATP:riboflavin 5'-phosphotransferase (EC 2.7.1.26), encoded by 537973_._8_._peg_._979 and 537973_._8_._peg_._979.
- ATP + FMN → PPi + FAD in the cytosol. ATP:FMN adenylyltransferase (EC 2.7.7.2), encoded by 537973_._8_._peg_._979 and 537973_._8_._peg_._979.
- H2O + H+ + 2,5-Diamino-6-(5'-phosphoribosylamino)-4-pyrimidineone → NH3 + 5-Amino-6--5-phosphoribosylaminouracil in the cytosol. 2,5-Diamino-6-hydroxy-4-(5-phosphoribosylamino)-pyrimidine 2-aminohydrolase (EC 3.5.4.26), encoded by 537973_._8_._peg_._358.